One subsystem of FNED7-bin-1_model_KBase_model (celawson87/reverseEcology), a genome-scale metabolic model of an organism or community that the file does not name: 6 reactions and 1 gene.
The model file names no subsystems; reactions are grouped by the subsystem or pathway that their identifiers have in BiGG, VMH, KEGG or MetaCyc, so a group may be only a fragment of its pathway.

1. hydroxycinnamoyl CoA anthocyanidin 3 5 diglucoside 5 O glucoside 6 O hydroxycinnamoyltransferase, EC 2.3.1.153
   4-Coumaroyl-CoA + Pelargonin ⇌ CoA + Pelargonidin 3-O-beta-D-glucoside 5-O-(6-coumaroyl-beta-D-glucoside)  (cytosol_0)
   Genes: FNED7-bin-1.genome.CDS.1625

2. hydroxycinnamoyl CoA anthocyanidin 3 5 diglucoside 5 O glucoside 6 O hydroxycinnamoyltransferase, EC 2.3.1.153
   Caffeoyl-CoA + Cyanin ⇌ CoA + Cyanidin 3-glucoside 5-caffeoylglucoside  (cytosol_0)
   Genes: FNED7-bin-1.genome.CDS.1625

3. hydroxycinnamoyl CoA anthocyanidin 3 5 diglucoside 5 O glucoside 6 O hydroxycinnamoyltransferase, EC 2.3.1.153
   Caffeoyl-CoA + Delphin ⇌ CoA + Delphinidin 3-glucoside 5-caffoyl-glucoside  (cytosol_0)
   Genes: FNED7-bin-1.genome.CDS.1625

4. hydroxycinnamoyl CoA anthocyanidin 3 5 diglucoside 5 O glucoside 6 O hydroxycinnamoyltransferase, EC 2.3.1.153
   4-Coumaroyl-CoA + Delphin ⇌ CoA + Delphinidin 3-O-beta-D-glucoside 5-O-(6-coumaroyl-beta-D-glucoside)  (cytosol_0)
   Genes: FNED7-bin-1.genome.CDS.1625

5. hydroxycinnamoyl CoA anthocyanidin 3 5 diglucoside 5 O glucoside 6 O hydroxycinnamoyltransferase, EC 2.3.1.153
   Caffeoyl-CoA + Pelargonin ⇌ CoA + Pelargonidin 3-glucoside 5-caffeoylglucoside  (cytosol_0)
   Genes: FNED7-bin-1.genome.CDS.1625

6. hydroxycinnamoyl CoA anthocyanidin 3 5 diglucoside 5 O glucoside 6 O hydroxycinnamoyltransferase, EC 2.3.1.153
   4-Coumaroyl-CoA + Cyanin ⇌ CoA + Cyanidin 3-O-beta-D-glucoside 5-O-(6-coumaroyl-beta-D-glucoside)  (cytosol_0)
   Genes: FNED7-bin-1.genome.CDS.1625

Subsystem: Anthocyanin biosynthesis